protein (wtscott31/megasphaera-mjr8396c-gem): NAD salvage pathway III (to nicotinamide riboside)
Organism: Bifidobacterium adolescentis
18 reactions and 5 genes.

1. NAD+ phosphohydrolase (rxn00076_c0), EC 3.6.1.23, 3.6.1.9
   H2O + NAD → 2 H+ + AMP + Nicotinamide ribonucleotide  (cytosol)
   Genes: WP_021913806.1 or WP_038445160.1

2. Nicotinamide ribonucleotide phosphohydrolase (rxn01670_c0), EC 3.1.3.5
   H2O + Nicotinamide ribonucleotide → Phosphate + N-Ribosylnicotinamide  (cytosol)
   Genes: WP_034984718.1

3. NADP+ 2'-phosphohydrolase (rxn00088_c0), EC 3.1.3.2, 3.1.3.1
   H2O + NADP → Phosphate + NAD  (cytosol)
   Genes: WP_034984477.1 or WP_034984718.1 or WP_038444132.1

4. Adenosine 5'-monophosphate phosphohydrolase (rxn00132_c0), EC 3.1.3.5
   H2O + AMP → Phosphate + Adenosine  (cytosol)
   Genes: WP_034984718.1

5. Cytidine-5'-monophosphate phosphohydrolase (rxn00363_c0), EC 3.1.3.5
   H2O + CMP → Phosphate + Cytidine  (cytosol)
   Genes: WP_034984718.1

6. Uridine 5'-monophosphate phosphohydrolase (rxn00708_c0), EC 3.1.3.5
   H2O + UMP → Phosphate + Uridine  (cytosol)
   Genes: WP_034984718.1

7. Inosine 5'-monophosphate phosphohydrolase (rxn00831_c0), EC 3.1.3.5
   H2O + IMP → Phosphate + Inosine  (cytosol)
   Genes: WP_034984718.1

8. Guanosine 5'-monophosphate phosphohydrolase (rxn00913_c0), EC 3.1.3.5
   H2O + GMP → Phosphate + Guanosine  (cytosol)
   Genes: WP_034984718.1

9. Thymidylate 5'-phosphohydrolase (rxn01145_c0), EC 3.1.3.5
   H2O + dTMP → Phosphate + Thymidine  (cytosol)
   Genes: WP_034984718.1

10. 2'-Deoxycytidine 5'-monophosphate phosphohydrolase (rxn01218_c0), EC 3.1.3.5
   H2O + dCMP → Phosphate + Deoxycytidine  (cytosol)
   Genes: WP_034984718.1

11. 2'-Deoxyguanosine 5'-monophosphate phosphohydrolase (rxn01445_c0), EC 3.1.3.5
   H2O + dGMP → Phosphate + Deoxyguanosine  (cytosol)
   Genes: WP_034984718.1

12. 2'-Deoxyadenosine 5'-monophosphate phosphohydrolase (rxn01507_c0), EC 3.1.3.5
   H2O + dAMP → Phosphate + Deoxyadenosine  (cytosol)
   Genes: WP_034984718.1

13. 2'-Deoxyuridine 5'-monophosphate phosphohydrolase (rxn01521_c0), EC 3.1.3.5
   H2O + dUMP → Phosphate + Deoxyuridine  (cytosol)
   Genes: WP_034984718.1

14. Xanthosine 5'-phosphate phosphohydrolase (rxn01961_c0), EC 3.1.3.5
   H2O + XMP → Phosphate + Xanthosine  (cytosol)
   Genes: WP_034984718.1

15. Deamino-NAD+ nucleotidohydrolase (rxn02154_c0), EC 3.6.1.23, 3.6.1.9
   H2O + Deamido-NAD → 2 H+ + AMP + Nicotinate ribonucleotide  (cytosol)
   Genes: WP_021913806.1 or WP_038445160.1

16. Nicotinate D-ribonucleotide phosphohydrolase (rxn02400_c0), EC 3.1.3.5
   H2O + Nicotinate ribonucleotide → Phosphate + Nicotinate D-ribonucleoside  (cytosol)
   Genes: WP_034984718.1

17. 5'-ribonucleotide phosphohydrolase (rxn05050_c0), EC 3.1.3.5
   H2O + 5'-Ribonucleotide → Phosphate + H+ + Ribonucleoside  (cytosol)
   Genes: WP_034984718.1

18. 5'-nucleotidase (dIMP) (rxn09010_c0), EC 3.1.3.5
   H2O + dIMP → Phosphate + Deoxyinosine  (cytosol)
   Genes: WP_034984718.1